Alcanivorax-pacificus (paromita98/RECONSTRUCTION-OF-GENOME-SCALE-METABOLIC-MODEL): long-chain fatty acid activation
Organism: Isoalcanivorax pacificus
33 reactions.

1. Butanoate:CoA ligase (AMP-forming), EC 6.2.1.3
   ATP + CoA + Butyrate => PPi + H+ + AMP + Butyryl-CoA  (cytosol)

2. Palmitate:CoA ligase (AMP-forming), EC 6.2.1.3
   ATP + CoA + Palmitate => PPi + H+ + AMP + Palmitoyl-CoA  (cytosol)

3. FACOAL140(ISO), EC 6.2.1.3
   ATP + CoA + fa1 => PPi + AMP + fa1coa  (cytosol)

4. FACOAL150(anteiso), EC 6.2.1.3
   ATP + CoA + fa4 => PPi + AMP + fa4coa  (cytosol)

5. FACOAL150(ISO), EC 6.2.1.3
   ATP + CoA + fa3 => PPi + AMP + fa3coa  (cytosol)

6. FACOAL160(ISO), EC 6.2.1.3
   ATP + CoA + fa6 => PPi + AMP + fa6coa  (cytosol)

7. FACOAL170(anteiso), EC 6.2.1.3
   ATP + CoA + fa12 => PPi + AMP + fa12coa  (cytosol)

8. FACOAL170(ISO), EC 6.2.1.3
   ATP + CoA + fa11 => PPi + AMP + fa11coa  (cytosol)

9. acyl-coenzyme A ligase, EC 6.2.1.3
   ATP + CoA + Myristic acid => PPi + H+ + AMP + Myristoyl-CoA  (cytosol)

10. fatty-acid-CoA ligase (decanoate transport via vectoral Co-A coupling), EC 6.2.1.3
   ATP [cytosol] + CoA [cytosol] + H+ [extracellular space] + Decanoate [extracellular space] => PPi [cytosol] + 2 H+ [cytosol] + AMP [cytosol] + Decanoyl-CoA [cytosol]

11. fatty-acid-CoA ligase (dodecanoate transport via vectoral Co-A coupling), EC 6.2.1.3
   ATP [cytosol] + CoA [cytosol] + H+ [extracellular space] + ddca [extracellular space] => PPi [cytosol] + 2 H+ [cytosol] + AMP [cytosol] + Lauroyl-CoA [cytosol]

12. fatty-acid-CoA ligase (tetradecanoate transport via vectoral Co-A coupling), EC 6.2.1.3
   ATP [cytosol] + CoA [cytosol] + H+ [extracellular space] + Myristic acid [extracellular space] => PPi [cytosol] + 2 H+ [cytosol] + AMP [cytosol] + Myristoyl-CoA [cytosol]

13. fatty-acid-CoA ligase (tetradecenoate transport via vectoral Co-A coupling), EC 6.2.1.3
   ATP [cytosol] + CoA [cytosol] + H+ [extracellular space] + tetradecenoate [extracellular space] => PPi [cytosol] + H+ [cytosol] + AMP [cytosol] + Tetradecenoyl-CoA [cytosol]

14. fatty-acid-CoA ligase (hexadecanoate transport via vectoral Co-A coupling), EC 6.2.1.3
   ATP [cytosol] + CoA [cytosol] + H+ [extracellular space] + Palmitate [extracellular space] => PPi [cytosol] + 2 H+ [cytosol] + AMP [cytosol] + Palmitoyl-CoA [cytosol]

15. fatty-acid-CoA ligase (hexadecenoate transport via vectoral Co-A coupling), EC 6.2.1.3
   ATP [cytosol] + CoA [cytosol] + H+ [extracellular space] + hexadecenoate [extracellular space] => PPi [cytosol] + H+ [cytosol] + AMP [cytosol] + Hexadecenoyl-CoA [cytosol]

16. fatty-acid-CoA ligase (octadecanoate transport via vectoral Co-A coupling), EC 6.2.1.3
   ATP [cytosol] + CoA [cytosol] + H+ [extracellular space] + ocdca [extracellular space] => PPi [cytosol] + 2 H+ [cytosol] + AMP [cytosol] + strcoa [cytosol]

17. fatty-acid-CoA ligase (octadecenoate transport via vectoral Co-A coupling), EC 6.2.1.3
   ATP [cytosol] + CoA [cytosol] + H+ [extracellular space] + octadecenoate [extracellular space] => PPi [cytosol] + H+ [cytosol] + AMP [cytosol] + Octadecenoyl-CoA [cytosol]

18. fatty-acid-CoA ligase (hexanoate transport via vectoral Co-A coupling), EC 6.2.1.3
   ATP [cytosol] + CoA [cytosol] + H+ [extracellular space] + Hexanoate [extracellular space] => PPi [cytosol] + 2 H+ [cytosol] + AMP [cytosol] + Hexanoyl-CoA [cytosol]

19. fatty-acid-CoA ligase (octanoate transport via vectoral Co-A coupling), EC 6.2.1.3
   ATP [cytosol] + CoA [cytosol] + H+ [extracellular space] + octanoate [extracellular space] => PPi [cytosol] + 2 H+ [cytosol] + AMP [cytosol] + Octanoyl-CoA [cytosol]

20. octanoyl-CoA ligase, EC 6.2.1.3
   ATP + CoA + octanoate => PPi + H+ + AMP + Octanoyl-CoA  (cytosol)

21. fatty-acid--CoA ligase (octadecynoate), EC 6.2.1.3
   ATP + CoA + octadecynoate => PPi + AMP + Octadecynoyl-CoA  (cytosol)

22. acyl-coenzyme A ligase, EC 6.2.1.3
   ATP + CoA + ocdca => PPi + H+ + AMP + strcoa  (cytosol)

23. acyl-coenzyme A ligase, EC 6.2.1.3
   ATP + CoA + ddca => PPi + H+ + AMP + Lauroyl-CoA  (cytosol)

24. fatty-acid--CoA ligase (decanoate), peroxisomal, EC 6.2.1.3
   ATP + CoA + Decanoate => PPi + H+ + AMP + Decanoyl-CoA  (cytosol)

25. fatty-acid--CoA ligase (Iso-C16:1), EC 6.2.1.3
   ATP + CoA + Fatty acid (Iso-C16:1) <=> PPi + H+ + AMP + Iso-C16:1 CoA  (cytosol)

26. fatty-acid--CoA ligase (anteiso-C17:1), EC 6.2.1.3
   ATP + CoA + Fatty acid (Anteiso-C17:1) <=> PPi + H+ + AMP + Anteiso-C17:1 CoA  (cytosol)

27. fatty-acid--CoA ligase (Iso-C17:1), EC 6.2.1.3
   ATP + CoA + Fatty acid (Iso-C17:1) <=> PPi + H+ + AMP + Iso-C17:1 CoA  (cytosol)

28. fatty-acid--CoA ligase (Iso-C14:0), EC 6.2.1.3
   ATP + CoA + fa1 => PPi + AMP + Iso-C14:0 CoA  (cytosol)

29. fatty-acid--CoA ligase (anteiso-C15:0), EC 6.2.1.3
   ATP + CoA + fa4 => PPi + AMP + Anteiso-C15:0 CoA  (cytosol)

30. fatty-acid--CoA ligase (Iso-C15:0), EC 6.2.1.3
   ATP + CoA + fa3 => PPi + AMP + Iso-C15:0 CoA  (cytosol)

31. fatty-acid--CoA ligase (Iso-C16:0), EC 6.2.1.3
   ATP + CoA + fa6 => PPi + AMP + Iso-C16:0 CoA  (cytosol)

32. fatty-acid--CoA ligase (Iso-C17:0), EC 6.2.1.3
   ATP + CoA + fa11 => PPi + AMP + Iso-C17:0 CoA  (cytosol)

33. acyl coa transferase (c18:1(c9)), EC 6.2.1.3
   ATP + CoA + Oleate => PPi + H+ + AMP + cis-octadec-9-enoyl-coa  (cytosol)